# RNA polymerase - Bdellovibrio bacteriovorus 109J
KEGG pathway bbac03020
Organism: Bdellovibrio bacteriovorus 109J (Prokaryotes > Bacteria > Bdellovibrionota > Bdellovibrio)
The steps and any description are KEGG's general ones. This genome's genes are matched to them by orthology.
Class: Genetic Information Processing > Transcription

## Genes
  EP01_00235: DNA-directed RNA polymerase subunit beta [K03043; EC 2.7.7.6]
  EP01_00230: DNA-directed RNA polymerase subunit beta' [K03046; EC 2.7.7.6]
  EP01_00085: DNA-directed RNA polymerase subunit alpha [K03040; EC 2.7.7.6]
  EP01_04065: DNA-directed RNA polymerase subunit omega [K03060; EC 2.7.7.6]
